Tyrosine, Tryptophan, and Phenylalanine Metabolism in an organism or community that the file does not name
Subsystem of iCTH669 (maranasgroup/ctRBA), a genome-scale metabolic model of an organism or community that the file does not name. It holds 13 reactions and 18 genes.
The model file names no subsystems; reactions are grouped by the subsystem or pathway that their identifiers have in BiGG, VMH, KEGG or MetaCyc, so a group may be only a fragment of its pathway.

reaction | equation | compartment | EC | gene rule | PMID
Phenylalanine transaminase | 2 Oxoglutarate c + L Phenylalanine c ⇌ L Glutamate c + Phenylpyruvate_c | cytosol | 2.6.1.1, 2.6.1.5, 2.6.1.9, 2.6.1.57 | GenBank_aminotransferase_class_I_and_II_Clo1313_1467 or GenBank_aminotransferase_class_I_and_II_Clo1313_1657 or GenBank_histidinol__phosphate_aminotransferase_Clo1313_0424 or GenBank_histidinol__phosphate_aminotransferase_Clo1313_1619 | -
Tyrosine transaminase | 2 Oxoglutarate c + L Tyrosine c ⇌ p hydroxyphenylpyruvate c + L Glutamate c | cytosol | 2.6.1.1, 2.6.1.5, 2.6.1.9, 2.6.1.57 | GenBank_aminotransferase_class_I_and_II_Clo1313_1467 or GenBank_aminotransferase_class_I_and_II_Clo1313_1657 or GenBank_histidinol__phosphate_aminotransferase_Clo1313_0424 or GenBank_histidinol__phosphate_aminotransferase_Clo1313_1619 | -
Anthranilate synthase | Chorismate_c + L Glutamine c → Anthranilate_c + L Glutamate c + H plus c + Pyruvate_c | cytosol | 4.1.3.27 | GenBank_glutamine_amidotransferase_of_anthranilate_synthase_Clo1313_1345 | -
Anthranilate phosphoribosyltransferase | Anthranilate_c + 5-Phospho-alpha-D-ribose 1-diphosphate → H plus c + PPi_c + N 5 phosphoribosyl anthranilate c | cytosol | 2.4.2.18 | GenBank_anthranilate_phosphoribosyltransferase_Clo1313_1346 | -
Prephenate dehydratase | H plus c + Prephenate_c → CO2_c + H2O_c + Phenylpyruvate_c | cytosol | 4.2.1.51, 4.2.1.91 | GenBank_Prephenate_dehydratase_Clo1313_2933 | -
Quinate dehydrogenase | 5 Dehydroquinate c + H plus c + NADH_c → NAD_c + Quinate_c | cytosol | 1.1.1.24, 1.1.1.282 | GenBank_shikimate_5__dehydrogenase_Clo1313_1366 | -
Prephenate dehydrogenase | NAD_c + Prephenate_c → p hydroxyphenylpyruvate c + CO2_c + NADH_c | cytosol | 1.3.1.12 | GenBank_Prephenate_dehydrogenase_Clo1313_2469 | -
Indole-3-glycerol-phosphate synthase | 1 2 carboxyphenylamino 1 deoxyribulose 5 phosphate c + H plus c → Indoleglycerol phosphate c + CO2_c + H2O_c | cytosol | 4.1.1.48 | GenBank_Indole__3__glycerol__phosphate_synthase_Clo1313_1347 | -
Tryptophan synthase (indoleglycerol phosphate) | Indoleglycerol phosphate c → Glyceraldehyde3 phosphate c + indol_c | cytosol | 4.1.2.8, 4.2.1.20 | GenBank_tryptophan_synthase,_beta_subunit_Clo1313_0836 or GenBank_tryptophan_synthase,_alpha_subunit_Clo1313_0837 or GenBank_pyridoxal__phosphate_dependent_TrpB__like_enzyme_Clo1313_1046 | -
Tryptophan synthase (indole) | indol_c + L Serine c → H2O_c + L Tryptophan c | cytosol | 4.2.1.20 | GenBank_tryptophan_synthase,_beta_subunit_Clo1313_0836 or GenBank_tryptophan_synthase,_alpha_subunit_Clo1313_0837 or GenBank_pyridoxal__phosphate_dependent_TrpB__like_enzyme_Clo1313_1046 | -
Chorismate mutase | Chorismate_c → Prephenate_c | cytosol | 5.4.99.5 | GenBank_amino_acid__binding_ACT_domain_protein_Clo1313_0871 or GenBank_chorismate_mutase_Clo1313_1513 | -
3-dehydroquinate synthase | DAHP_c → 5 Dehydroquinate c + Phosphate_c | cytosol | 4.2.3.4 | GenBank_3__dehydroquinate_synthase_Clo1313_1435 | -
3-phosphoshikimate 1-carboxyvinyltransferase | Phosphoenolpyruvate_c + 3 phosphoshikimate c → 5 O 1 Carboxyvinyl 3 phosphoshikimate c + Phosphate_c | cytosol | 2.5.1.19 | GenBank_3__phosphoshikimate_1__carboxyvinyltransferase_Clo1313_0636 or GenBank_3__phosphoshikimate_1__carboxyvinyltransferase_Clo1313_2470 | -

Genes: GenBank_tryptophan_synthase,_beta_subunit_Clo1313_0836, GenBank_tryptophan_synthase,_alpha_subunit_Clo1313_0837, GenBank_pyridoxal__phosphate_dependent_TrpB__like_enzyme_Clo1313_1046, GenBank_aminotransferase_class_I_and_II_Clo1313_1467, GenBank_aminotransferase_class_I_and_II_Clo1313_1657, GenBank_histidinol__phosphate_aminotransferase_Clo1313_0424, GenBank_histidinol__phosphate_aminotransferase_Clo1313_1619, GenBank_glutamine_amidotransferase_of_anthranilate_synthase_Clo1313_1345, GenBank_anthranilate_phosphoribosyltransferase_Clo1313_1346, GenBank_Prephenate_dehydratase_Clo1313_2933, GenBank_amino_acid__binding_ACT_domain_protein_Clo1313_0871, GenBank_chorismate_mutase_Clo1313_1513, GenBank_Prephenate_dehydrogenase_Clo1313_2469, GenBank_shikimate_5__dehydrogenase_Clo1313_1366, GenBank_3__dehydroquinate_synthase_Clo1313_1435, GenBank_3__phosphoshikimate_1__carboxyvinyltransferase_Clo1313_0636, GenBank_3__phosphoshikimate_1__carboxyvinyltransferase_Clo1313_2470, GenBank_Indole__3__glycerol__phosphate_synthase_Clo1313_1347